Streptomycin biosynthesis in an organism or community that the file does not name
Subsystem of bin9.mdl (vicru93/Community-scale-metabolic-modelling-in-AD), a genome-scale metabolic model of an organism or community that the file does not name. It holds 6 reactions and 26 genes.
The model file names no subsystems; reactions are grouped by the subsystem or pathway that their identifiers have in BiGG, VMH, KEGG or MetaCyc, so a group may be only a fragment of its pathway.

1. myo-Inositol:NAD+ 2-oxidoreductase, EC 1.1.1.18
   NAD + L-Inositol ⇌ NADH + H+ + 2-Inosose  (cytosol)
   Genes: (bin9_IDBA_re-assembly_contigs.fa_assembly.RAST.CDS.60_mRNA and bin9_IDBA_re-assembly_contigs.fa_assembly.RAST.CDS.42 and bin9_IDBA_re-assembly_contigs.fa_assembly.RAST.CDS.42_mRNA and bin9_IDBA_re-assembly_contigs.fa_assembly.RAST.CDS.60 and bin9_IDBA_re-assembly_contigs.fa_assembly.RAST.CDS.188_mRNA and bin9_IDBA_re-assembly_contigs.fa_assembly.RAST.CDS.188) or (bin9_IDBA_re-assembly_contigs.fa_assembly.RAST.CDS.1559_mRNA and bin9_IDBA_re-assembly_contigs.fa_assembly.RAST.CDS.191_mRNA and bin9_IDBA_re-assembly_contigs.fa_assembly.RAST.CDS.2088_mRNA and bin9_IDBA_re-assembly_contigs.fa_assembly.RAST.CDS.2088 and bin9_IDBA_re-assembly_contigs.fa_assembly.RAST.CDS.723 and bin9_IDBA_re-assembly_contigs.fa_assembly.RAST.CDS.723_mRNA and bin9_IDBA_re-assembly_contigs.fa_assembly.RAST.CDS.1219 and bin9_IDBA_re-assembly_contigs.fa_assembly.RAST.CDS.1219_mRNA and bin9_IDBA_re-assembly_contigs.fa_assembly.RAST.CDS.1559 and bin9_IDBA_re-assembly_contigs.fa_assembly.RAST.CDS.191)
   Rhea 16952; KEGG R01183; MetaNetX MNXR100842

2. dTTP:alpha-D-glucose-1-phosphate thymidylyltransferase, EC 2.7.7.24
   Glucose-1-phosphate + TTP → PPi + dTDPglucose  (cytosol)
   Genes: bin9_IDBA_re-assembly_contigs.fa_assembly.RAST.CDS.259 and bin9_IDBA_re-assembly_contigs.fa_assembly.RAST.CDS.259_mRNA
   Rhea 15228; KEGG R02328; MetaNetX MNXR141930, MNXR140045

3. dTDPglucose 4,6-hydro-lyase, EC 4.2.1.46
   dTDPglucose → H2O + dTDP-4-oxo-6-deoxy-D-glucose  (cytosol)
   Genes: bin9_IDBA_re-assembly_contigs.fa_assembly.RAST.CDS.1421_mRNA and bin9_IDBA_re-assembly_contigs.fa_assembly.RAST.CDS.1421
   Rhea 17224; KEGG R06513; MetaNetX MNXR104761

4. dTDP-4-dehydro-6-deoxy-D-glucose 3,5-epimerase, EC 5.1.3.13
   dTDP-4-oxo-6-deoxy-D-glucose ⇌ dTDP-4-oxo-L-rhamnose  (cytosol)
   Genes: bin9_IDBA_re-assembly_contigs.fa_assembly.RAST.CDS.260_mRNA and bin9_IDBA_re-assembly_contigs.fa_assembly.RAST.CDS.260
   Rhea 16972; KEGG R06514; MetaNetX MNXR104759

5. dTDP-6-deoxy-L-mannose:NADP+ 4-oxidoreductase, EC 1.1.1.133
   NADP + dTDP-rhamnose ⇌ NADPH + H+ + dTDP-4-oxo-L-rhamnose  (cytosol)
   Genes: bin9_IDBA_re-assembly_contigs.fa_assembly.RAST.CDS.261_mRNA and bin9_IDBA_re-assembly_contigs.fa_assembly.RAST.CDS.261
   Rhea 21799; KEGG R02777; MetaNetX MNXR139139, MNXR141963

6. ATP:D-glucose 6-phosphotransferase, EC 2.7.1.1, 2.7.1.2
   ATP + D-Glucose ⇌ ADP + H+ + D-glucose-6-phosphate  (cytosol)
   Genes: bin9_IDBA_re-assembly_contigs.fa_assembly.RAST.CDS.268_mRNA and bin9_IDBA_re-assembly_contigs.fa_assembly.RAST.CDS.268
   Rhea 17828; KEGG R00299; MetaNetX MNXR140070, MNXR100612

Genes: bin9_IDBA_re-assembly_contigs.fa_assembly.RAST.CDS.260_mRNA, bin9_IDBA_re-assembly_contigs.fa_assembly.RAST.CDS.260, bin9_IDBA_re-assembly_contigs.fa_assembly.RAST.CDS.1421_mRNA, bin9_IDBA_re-assembly_contigs.fa_assembly.RAST.CDS.1421, bin9_IDBA_re-assembly_contigs.fa_assembly.RAST.CDS.60_mRNA, bin9_IDBA_re-assembly_contigs.fa_assembly.RAST.CDS.42, bin9_IDBA_re-assembly_contigs.fa_assembly.RAST.CDS.42_mRNA, bin9_IDBA_re-assembly_contigs.fa_assembly.RAST.CDS.60, bin9_IDBA_re-assembly_contigs.fa_assembly.RAST.CDS.188_mRNA, bin9_IDBA_re-assembly_contigs.fa_assembly.RAST.CDS.188, bin9_IDBA_re-assembly_contigs.fa_assembly.RAST.CDS.1559_mRNA, bin9_IDBA_re-assembly_contigs.fa_assembly.RAST.CDS.191_mRNA, bin9_IDBA_re-assembly_contigs.fa_assembly.RAST.CDS.2088_mRNA, bin9_IDBA_re-assembly_contigs.fa_assembly.RAST.CDS.2088, bin9_IDBA_re-assembly_contigs.fa_assembly.RAST.CDS.723, bin9_IDBA_re-assembly_contigs.fa_assembly.RAST.CDS.723_mRNA, bin9_IDBA_re-assembly_contigs.fa_assembly.RAST.CDS.1219, bin9_IDBA_re-assembly_contigs.fa_assembly.RAST.CDS.1219_mRNA, bin9_IDBA_re-assembly_contigs.fa_assembly.RAST.CDS.1559, bin9_IDBA_re-assembly_contigs.fa_assembly.RAST.CDS.191, bin9_IDBA_re-assembly_contigs.fa_assembly.RAST.CDS.259, bin9_IDBA_re-assembly_contigs.fa_assembly.RAST.CDS.259_mRNA, bin9_IDBA_re-assembly_contigs.fa_assembly.RAST.CDS.268_mRNA, bin9_IDBA_re-assembly_contigs.fa_assembly.RAST.CDS.268, bin9_IDBA_re-assembly_contigs.fa_assembly.RAST.CDS.261_mRNA, bin9_IDBA_re-assembly_contigs.fa_assembly.RAST.CDS.261